adenine and adenosine salvage I in an organism or community that the file does not name
Subsystem of GCA_002959915.1 (dienerlab/2026_strain_course), a genome-scale metabolic model of an organism or community that the file does not name. It holds 12 reactions and 2 genes.

1. Adenosine:phosphate alpha-D-ribosyltransferase, EC 2.4.2.1
   Phosphate + Adenosine <-> Ribose 1-phosphate + Adenine  (cytosol)
   Genes: PPDE01000008_1_346

2. Deoxyadenosine:orthophosphate ribosyltransferase, EC 2.4.2.1
   Phosphate + Deoxyadenosine <-> Adenine + deoxyribose-1-phosphate  (cytosol)
   Genes: PPDE01000008_1_346

3. Deoxyguanosine:orthophosphate ribosyltransferase, EC 2.4.2.2, 2.4.2.4
   Phosphate + Deoxyguanosine <-> Guanine + deoxyribose-1-phosphate  (cytosol)
   Genes: PPDE01000001_1_157 or PPDE01000008_1_346

4. GMP:diphosphate 5-phospho-alpha-D-ribosyltransferase, EC 2.4.2.22
   PRPP + Guanine -> PPi + H+ + GMP  (cytosol)

5. guanosine:phosphate alpha-D-ribosyltransferase, EC 2.4.2.1
   Phosphate + Guanosine <-> Ribose 1-phosphate + Guanine  (cytosol)
   Genes: PPDE01000008_1_346

6. inosine:phosphate alpha-D-ribosyltransferase, EC 2.4.2.1
   Phosphate + Inosine <-> Ribose 1-phosphate + HYXN  (cytosol)
   Genes: PPDE01000008_1_346

7. Deoxyinosine:orthophosphate ribosyltransferase, EC 2.4.2.2, 2.4.2.4
   Phosphate + Deoxyinosine <-> deoxyribose-1-phosphate + HYXN  (cytosol)
   Genes: PPDE01000001_1_157 or PPDE01000008_1_346

8. deoxyuridine:orthophosphate 2-deoxy-D-ribosyltransferase, EC 2.4.2.2, 2.4.2.4
   Phosphate + Deoxyuridine <-> Uracil + deoxyribose-1-phosphate  (cytosol)
   Genes: PPDE01000001_1_157 or PPDE01000008_1_346

9. purine-nucleoside:phosphate ribosyltransferase, EC 2.4.2.1
   Phosphate + Nebularine <-> Ribose 1-phosphate + Purine  (cytosol)
   Genes: PPDE01000008_1_346

10. N-Ribosylnicotinamide:orthophosphate ribosyltransferase, EC 2.4.2.1
   Phosphate + N-Ribosylnicotinamide -> H+ + Ribose 1-phosphate + Nicotinamide  (cytosol)
   Genes: PPDE01000008_1_346

11. Nicotinate D-ribonucleoside:orthophosphate ribosyltransferase, EC 2.4.2.1
   Phosphate + Nicotinate D-ribonucleoside -> H+ + Ribose 1-phosphate + Niacin  (cytosol)
   Genes: PPDE01000008_1_346

12. Xanthosine:orthophosphate ribosyltransferase, EC 2.4.2.1
   Phosphate + Xanthosine -> Ribose 1-phosphate + XAN  (cytosol)
   Genes: PPDE01000008_1_346